One subsystem of Seed292415_3_SEED_model (MedicineAndTheMicrobiome/AnalysisTools), a genome-scale metabolic model of Thiobacillus denitrificans ATCC 25259: 7 reactions and 6 genes.
The model file names no subsystems; reactions are grouped by the subsystem or pathway that their identifiers have in BiGG, VMH, KEGG or MetaCyc, so a group may be only a fragment of its pathway.

- ATP + Thiamin ⇌ AMP + TPP in the cytosol. ATP:thiamin pyrophosphotransferase (EC 2.7.6.2), encoded by 0000000.0.peg.0.
- Thiamine phosphate + ATP ⇌ ADP + TPP in the cytosol. ATP:thiamin-phosphate phosphotransferase (EC 2.7.4.16), encoded by 0000000.0.peg.2138.
- ATP + Toxopyrimidine ⇌ 4-Amino-5-phosphomethyl-2-methylpyrimidine + ADP in the cytosol. ATP:4-amino-5-hydroxymethyl-2-methylpyrimidine 5-phosphotransferase (EC 2.7.1.49), encoded by 0000000.0.peg.2628.
- ATP + 4-Amino-5-phosphomethyl-2-methylpyrimidine ⇌ 4-Amino-2-methyl-5-diphosphomethylpyrimidine + ADP in the cytosol. ATP:4-amino-2-methyl-5-phosphomethylpyrimidine phosphotransferase (EC 2.7.4.7), encoded by 0000000.0.peg.2628.
- H+ + 4-Amino-2-methyl-5-diphosphomethylpyrimidine + 4-Methyl-5--2-phosphoethyl-thiazole ⇌ Thiamine phosphate + PPi in the cytosol. 2-Methyl-4-amino-5-hydroxymethylpyrimidine-diphosphate:4-methyl-5- (EC 2.5.1.3), encoded by 0000000.0.peg.2629.
- Glycine → 3 H+ + Iminoglycine in the cytosol. glycine oxidase (EC 1.4.3.19), encoded by 0000000.0.peg.1963.
- Glyceraldehyde3-phosphate + H+ + Pyruvate → 1-deoxy-D-xylulose5-phosphate + CO2 in the cytosol. 1-Deoxy-D-xylulose-5-phosphate pyruvate-lyase (carboxylating) (EC 2.2.1.7), encoded by 0000000.0.peg.348.

Subsystem: Thiamine metabolism